Glycine, serine and threonine metabolism in an organism or community that the file does not name
Subsystem of FNEB7-bin-3_model_KBase_model (celawson87/reverseEcology), a genome-scale metabolic model of an organism or community that the file does not name. It holds 18 reactions and 27 genes.
The model file names no subsystems; reactions are grouped by the subsystem or pathway that their identifiers have in BiGG, VMH, KEGG or MetaCyc, so a group may be only a fragment of its pathway.

1. ATP:L-aspartate 4-phosphotransferase (rxn00337_c0), EC 2.7.2.4
   ATP + L-Aspartate ⇌ ADP + 4-Phospho-L-aspartate  (cytosol_0)
   Genes: ((FNEB7-bin-3.genome.CDS.5044)) or ((FNEB7-bin-3.genome.CDS.6296))

2. L-Aspartate-4-semialdehyde:NADP+ oxidoreductase (phosphorylating) (rxn01643_c0), EC 1.2.1.11
   NADPH + H+ + 4-Phospho-L-aspartate → NADP + Phosphate + L-Aspartate4-semialdehyde  (cytosol_0)
   Genes: ((FNEB7-bin-3.genome.CDS.6122)) or ((FNEB7-bin-3.genome.CDS.6122))

3. L-Homoserine:NAD+ oxidoreductase (rxn01301_c0), EC 1.1.1.3
   NAD + L-Homoserine ⇌ NADH + H+ + L-Aspartate4-semialdehyde  (cytosol_0)
   Genes: ((FNEB7-bin-3.genome.CDS.5137)) or ((FNEB7-bin-3.genome.CDS.5137))

4. L-Homoserine:NADP+ oxidoreductase (rxn01302_c0), EC 1.1.1.3
   NADP + L-Homoserine ⇌ NADPH + H+ + L-Aspartate4-semialdehyde  (cytosol_0)
   Genes: ((FNEB7-bin-3.genome.CDS.5137)) or ((FNEB7-bin-3.genome.CDS.5137))

5. ATP:L-homoserine O-phosphotransferase (rxn01300_c0), EC 2.7.1.39
   ATP + L-Homoserine ⇌ ADP + H+ + O-Phospho-L-homoserine  (cytosol_0)
   Genes: FNEB7-bin-3.genome.CDS.4514

6. O phospho L homoserine phosphate lyase adding waterL threonine forming (rxn01069_c0), EC 4.2.3.1, 4.2.99.2
   H2O + O-Phospho-L-homoserine → Phosphate + L-Threonine  (cytosol_0)
   Genes: FNEB7-bin-3.genome.CDS.4985

7. L threonine ammonia lyase 2 oxobutanoate forming (rxn00737_c0), EC 4.3.1.19
   L-Threonine → NH3 + 2-Oxobutyrate  (cytosol_0)
   Genes: FNEB7-bin-3.genome.CDS.5384

8. L-Arginine:glycine amidinotransferase (rxn00404_c0), EC 2.1.4.1
   Glycine + L-Arginine ⇌ Ornithine + Glycocyamine  (cytosol_0)
   Genes: FNEB7-bin-3.genome.CDS.7414

9. O phospho L serine phosphohydrolase (rxn00420_c0), EC 3.1.3.3
   H2O + phosphoserine → Phosphate + L-Serine  (cytosol_0)
   Genes: FNEB7-bin-3.genome.CDS.5828

10. 5,10-Methylenetetrahydrofolate:glycine hydroxymethyltransferase (rxn00692_c0), EC 2.1.2.1
   H2O + Glycine + 5-10-Methylenetetrahydrofolate ⇌ L-Serine + Tetrahydrofolate  (cytosol_0)
   Genes: FNEB7-bin-3.genome.CDS.6923

11. L serine hydro lyase adding 1 C indol 3 ylglycerol 3 phosphate L tryptophan and glyceraldehyde 3 phosphate forming (rxn01964_c0), EC 4.2.1.20
   L-Serine + Indoleglycerol phosphate → H2O + L-Tryptophan + Glyceraldehyde3-phosphate  (cytosol_0)
   Genes: ((FNEB7-bin-3.genome.CDS.5693) and (FNEB7-bin-3.genome.CDS.5692)) or ((FNEB7-bin-3.genome.CDS.659))

12. S aminomethyldihydrolipoylprotein 6S tetrahydrofolate aminomethyltransferase ammonia forming (rxn06600_c0), EC 2.1.2.10
   Tetrahydrofolate + S-Aminomethyldihydrolipoylprotein → NH3 + 5-10-Methylenetetrahydrofolate + Dihydrolipolprotein  (cytosol_0)
   Genes: ((FNEB7-bin-3.genome.CDS.4330) and (FNEB7-bin-3.genome.CDS.4331)) or ((FNEB7-bin-3.genome.CDS.7418))

13. dihydrolipoylprotein:NAD+ oxidoreductase (rxn06493_c0), EC 1.8.1.4
   NAD + Dihydrolipolprotein ⇌ NADH + H+ + Lipoylprotein  (cytosol_0)
   Genes: ((FNEB7-bin-3.genome.CDS.7073)) or ((FNEB7-bin-3.genome.CDS.4330) and (FNEB7-bin-3.genome.CDS.4329)) or ((FNEB7-bin-3.genome.CDS.4330))

14. glycine lipoylprotein oxidoreductase decarboxylating and acceptor aminomethylating (rxn06377_c0), EC 1.4.4.2
   Glycine + H+ + Lipoylprotein → CO2 + S-Aminomethyldihydrolipoylprotein  (cytosol_0)
   Genes: FNEB7-bin-3.genome.CDS.4329

15. rxn12191 (rxn12191_c0), EC 1.1.1.-, 1.1.1.1
   NADP + Choline ⇌ NADPH + H+ + Betaine aldehyde  (cytosol_0)
   Genes: FNEB7-bin-3.genome.CDS.7273 or FNEB7-bin-3.genome.CDS.6475 or FNEB7-bin-3.genome.CDS.4366 or FNEB7-bin-3.genome.CDS.6332 or FNEB7-bin-3.genome.CDS.7057

16. choline dehydrogenase (rxn10770_c0), EC 1.1.1.1
   NAD + Choline ⇌ NADH + H+ + Betaine aldehyde  (cytosol_0)
   Genes: FNEB7-bin-3.genome.CDS.6332 or FNEB7-bin-3.genome.CDS.4366 or FNEB7-bin-3.genome.CDS.7057 or FNEB7-bin-3.genome.CDS.7273 or FNEB7-bin-3.genome.CDS.6475

17. 3-Phospho-D-glycerate:NAD+ 2-oxidoreductase (rxn01101_c0), EC 1.1.1.95
   NAD + 3-Phosphoglycerate ⇌ NADH + H+ + 3-Phosphonooxypyruvate  (cytosol_0)
   Genes: FNEB7-bin-3.genome.CDS.7169 or FNEB7-bin-3.genome.CDS.5679 or FNEB7-bin-3.genome.CDS.7063

18. 3-Phosphoserine:2-oxoglutarate aminotransferase (rxn02914_c0), EC 2.6.1.52
   2-Oxoglutarate + phosphoserine ⇌ L-Glutamate + 3-Phosphonooxypyruvate  (cytosol_0)
   Genes: FNEB7-bin-3.genome.CDS.6858

Genes: FNEB7-bin-3.genome.CDS.7073, FNEB7-bin-3.genome.CDS.4330, FNEB7-bin-3.genome.CDS.4329, FNEB7-bin-3.genome.CDS.5044, FNEB7-bin-3.genome.CDS.6296, FNEB7-bin-3.genome.CDS.6923, FNEB7-bin-3.genome.CDS.5137, FNEB7-bin-3.genome.CDS.6122, FNEB7-bin-3.genome.CDS.5384, FNEB7-bin-3.genome.CDS.4514, FNEB7-bin-3.genome.CDS.7414, FNEB7-bin-3.genome.CDS.5828, FNEB7-bin-3.genome.CDS.7273, FNEB7-bin-3.genome.CDS.6475, FNEB7-bin-3.genome.CDS.4366, FNEB7-bin-3.genome.CDS.6332, FNEB7-bin-3.genome.CDS.7057, FNEB7-bin-3.genome.CDS.4985, FNEB7-bin-3.genome.CDS.7169, FNEB7-bin-3.genome.CDS.5679, FNEB7-bin-3.genome.CDS.7063, FNEB7-bin-3.genome.CDS.4331, FNEB7-bin-3.genome.CDS.7418, FNEB7-bin-3.genome.CDS.5693, FNEB7-bin-3.genome.CDS.5692, FNEB7-bin-3.genome.CDS.659, FNEB7-bin-3.genome.CDS.6858